One subsystem of KBase model GCF_000696485.1, a genome-scale metabolic model of Halomonas campaniensis: 9 reactions and 9 genes.
The model file names no subsystems; reactions are grouped by the subsystem or pathway that their identifiers have in BiGG, VMH, KEGG or MetaCyc, so a group may be only a fragment of its pathway.

- 1-deoxy-D-xylulose5-phosphate + 3-Amino-2-oxopropyl phosphate → 2 H2O + Phosphate + H+ + Pyridoxine phosphate in the cytosol. pyridoxine 5'-phosphate synthase (EC 2.6.99.2), encoded by FF32_RS16615.
- O2 + Pyridoxine phosphate → Pyridoxal phosphate + H2O2 in the cytosol. Pyridoxine 5-phosphate:oxygen oxidoreductase (deaminating) (EC 1.4.3.5), encoded by FF32_RS14700.
- H2O + NAD + D-Erythrose4-phosphate → NADH + 2 H+ + 4-Phosphoerythronate in the cytosol. D-erythrose 4-phosphate:NAD+ oxidoreductase (EC 1.2.1.72), encoded by (FF32_RS11985 and FF32_RS12500) or FF32_RS06355.
- NAD + 4-Phosphoerythronate ⇌ NADH + H+ + 2-Oxo-3-hydroxy-4-phosphobutanoate in the cytosol. 4-phospho-D-erythronate:NAD+ 2-oxidoreductase (EC 1.1.1.290), encoded by FF32_RS11210.
- 2-Oxoglutarate + 4-(Phosphonooxy)-threonine ⇌ L-Glutamate + 2-Oxo-3-hydroxy-4-phosphobutanoate in the cytosol. O-Phospho-4-hydroxy-L-threonine:2-oxoglutarate aminotransferase (EC 2.6.1.52), encoded by FF32_RS15600.
- H2O + O2 + Pyridoxamine phosphate → NH3 + Pyridoxal phosphate + H2O2 in the cytosol. Pyridoxamine-5'-phosphate:oxygen oxidoreductase (deaminating) (EC 1.4.3.5), encoded by FF32_RS14700.
- NAD + 4-(Phosphonooxy)-threonine ⇌ NADH + H+ + 2-Amino-3-oxo-4-phosphonooxybutyrate in the cytosol. NAD-dependent threonine 4-phosphate dehydrogenase (EC 1.1.1.262), encoded by FF32_RS01510.
- H2O + 4-(Phosphonooxy)-threonine → Phosphate + 4-Hydroxy-L-threonine in the cytosol. O-Phospho-4-hydroxy-L-threonine phospho-lyase (adding water) (EC 4.2.3.1), encoded by FF32_RS08310.
- L-Glutamine + Glyceraldehyde3-phosphate + D-Ribulose5-phosphate → 3 H2O + Phosphate + Pyridoxal phosphate + L-Glutamate + H+ in the cytosol. Pyridoxal 5-phosphate synthase, no gene assigned.

Subsystem: Vitamin B6 metabolism